ModelinRefCondition_ahcys (SystemsBioinformatics/cbmpy): Tyrosine, Tryptophan, and Phenylalanine Metabolism
Organism: an organism or community that the file does not name
19 reactions.
The model file names no subsystems; reactions are grouped by the subsystem or pathway that their identifiers have in BiGG, VMH, KEGG or MetaCyc, so a group may be only a fragment of its pathway.

1. tyrosine transaminase, EC 2.6.1.1, 2.6.1.5, 2.6.1.57
   2-Oxoglutarate + L-Tyrosine ⇌ 3-(4-Hydroxyphenyl)pyruvate + L-Glutamate  (cytosol)

2. phenylalanine transaminase, EC 2.6.1.1, 2.6.1.5, 2.6.1.57
   2-Oxoglutarate + L-Phenylalanine ⇌ L-Glutamate + Phenylpyruvate  (cytosol)

3. shikimate kinase, EC 2.7.1.71
   ATP + Shikimate → ADP + H+ + Shikimate 5-phosphate  (cytosol)

4. chorismate synthase, EC 4.2.3.5
   5-O-(1-Carboxyvinyl)-3-phosphoshikimate → Phosphate + chorismate  (cytosol)

5. anthranilate synthase, EC 4.1.3.27
   L-Glutamine + chorismate → H+ + L-Glutamate + Pyruvate + Anthranilate  (cytosol)

6. anthranilate phosphoribosyltransferase, EC 2.4.2.18
   5-Phospho-alpha-D-ribose 1-diphosphate + Anthranilate → Diphosphate + N-(5-Phospho-D-ribosyl)anthranilate  (cytosol)

7. phosphoribosylanthranilate isomerase (irreversible), EC 5.3.1.24
   N-(5-Phospho-D-ribosyl)anthranilate → 1-(2-Carboxyphenylamino)-1-deoxy-D-ribulose 5-phosphate  (cytosol)

8. indole-3-glycerol-phosphate synthase, EC 4.1.1.48
   H+ + 1-(2-Carboxyphenylamino)-1-deoxy-D-ribulose 5-phosphate → CO2 + H2O + C'-(3-Indolyl)-glycerol 3-phosphate  (cytosol)

9. Tryptophan synthase (indoleglycerol phosphate), EC 4.1.2.8, 4.2.1.20
   C'-(3-Indolyl)-glycerol 3-phosphate → Glyceraldehyde 3-phosphate + Indole  (cytosol)

10. Tryptophan synthase (indole), EC 4.2.1.122, 4.2.1.20
   Indole + L-Serine ⇌ L-Tryptophan + H2O  (cytosol)

11. tryptophan synthase (indoleglycerol phosphate), EC 4.2.1.20
   L-Serine + C'-(3-Indolyl)-glycerol 3-phosphate → H2O + Glyceraldehyde 3-phosphate + L-Tryptophan  (cytosol)

12. chorismate mutase, EC 5.4.99.5
   chorismate → Prephenate  (cytosol)

13. prephenate dehydratase, EC 4.2.1.51, 4.2.1.91
   H+ + Prephenate → CO2 + H2O + Phenylpyruvate  (cytosol)

14. prephenate dehydrogenase, EC 1.3.1.12
   NAD+ + Prephenate → NADH + 3-(4-Hydroxyphenyl)pyruvate + CO2  (cytosol)

15. amidase, EC 3.5.1.4
   H2O + Indole-3-acetamide → Ammonium + Indole-3-acetate  (cytosol)

16. amidase, EC 3.5.1.11, 3.5.1.4
   H2O + 2-Phenylacetamide → Ammonium + Phenylacetic acid  (cytosol)

17. 3-deoxy-D-arabino-heptulosonate 7-phosphate synthetase, EC 2.5.1.54
   H2O + D-Erythrose 4-phosphate + Phosphoenolpyruvate → Phosphate + 2-Dehydro-3-deoxy-D-arabino-heptonate 7-phosphate  (cytosol)

18. 3-dehydroquinate synthase, EC 4.2.3.4
   2-Dehydro-3-deoxy-D-arabino-heptonate 7-phosphate → Phosphate + 3-Dehydroquinate  (cytosol)

19. 3-dehydroquinate dehydratase, irreversible, EC 4.2.1.10
   3-Dehydroquinate → H2O + 3-Dehydroshikimate  (cytosol)